Pathway: Peroxisome - Klebsiella pneumoniae KCTC 2242
KEGG pathway kpo04146
Organism: Klebsiella pneumoniae KCTC 2242 (Prokaryotes > Bacteria > Enterobacteria > Klebsiella)
Derived from the reference map by orthology, which does not show that the pathway is active here.
Only part of this genome's gene assignments is listed here.
Class: Cellular Processes > Transport and catabolism

[Genes]
KPN2242_08800: isocitrate dehydrogenase [K00031; EC 1.1.1.42]
KPN2242_14575: long-chain-fatty-acid--CoA ligase [K01897; EC 6.2.1.3]
nudC (KPN2242_24840): NADH pyrophosphatase [K03426; EC 3.6.1.22]
katE (KPN2242_09300): hydroperoxidase II [K03781; EC 1.11.1.6]
KPN2242_12900: superoxide dismutase [K04564; EC 1.15.1.1]
KPN2242_24130: superoxide dismutase [K04564; EC 1.15.1.1]
KPN2242_12850: superoxide dismutase [K04565; EC 1.15.1.1]
